One subsystem of Path2Models BMID000000141099, a genome-scale metabolic model of Geobacillus sp. (strain WCH70): 1 reaction and 6 genes.
The model assigns no subsystems; reactions are grouped by the KEGG pathway of their KEGG reaction, so a group may be only a fragment of its pathway. Arrows are two-way because the pipeline did not curate directions.

1. Acetyl-CoA:carbon-dioxide ligase (ADP-forming), EC 6.4.1.2
   H(+) + malonyl-CoA(5-) + ADP + phosphate ⇌ acetyl-CoA(4-) + ATP + bicarbonate  (intracellular)
   Genes: GWCH70_1839 or GWCH70_1840 or GWCH70_2327 or GWCH70_2328 or GWCH70_2687 or GWCH70_2688

Genes: GWCH70_1839, GWCH70_1840, GWCH70_2327, GWCH70_2328, GWCH70_2687, GWCH70_2688

Subsystem: Tetracycline biosynthesis